GCA_014931415.1 (dienerlab/2026_strain_course): UTP and CTP dephosphorylation II
Organism: an organism or community that the file does not name
8 reactions and 9 genes.

1. ATP phosphohydrolase (protein-secreting), EC 7.1.2.2
   H2O + ATP => Phosphate + H+ + ADP  (cytosol)
   Genes: CP063121_1_525 or CP063121_1_1229 or CP063121_1_1608 or CP063121_1_1610 or CP063121_1_1646 or CP063121_1_1730 or CP063121_1_581

2. UTP phosphohydrolase, EC 3.6.1.15
   H2O + UTP => Phosphate + H+ + UDP  (cytosol)

3. GTP phosphohydrolase (vesicle-releasing), EC 3.6.1.15
   H2O + GTP => Phosphate + H+ + GDP  (cytosol)

4. UTP:ammonia ligase(ADP-forming), EC 6.3.4.2
   NH3 + ATP + UTP => Phosphate + 2 H+ + ADP + CTP  (cytosol)
   Genes: CP063121_1_282

5. CTP phosphohydrolase, EC 3.6.1.15
   H2O + CTP => Phosphate + H+ + CDP  (cytosol)

6. UTP:L-glutamine amido-ligase (ADP-forming), EC 6.3.4.2
   H2O + ATP + UTP + L-Glutamine => Phosphate + 2 H+ + ADP + L-Glutamate + CTP  (cytosol)
   Genes: CP063121_1_282

7. ITP phosphohydrolase, EC 3.6.1.15
   H2O + ITP => Phosphate + H+ + IDP  (cytosol)

8. rxn13771, EC 3.6.1.54
   2 H+ + 2 NADH + O2 => 2 H2O + 2 NAD  (cytosol)
   Genes: CP063121_1_762

Genes: CP063121_1_525, CP063121_1_1229, CP063121_1_1608, CP063121_1_1610, CP063121_1_1646, CP063121_1_1730, CP063121_1_581, CP063121_1_282, CP063121_1_762